TFA model of The Consensus Genome-Scale Metabolic Model of Yeast (SchubertP/DeleteriousGenes): Transport [c, e] (part 1 of 2)
Organism: Saccharomyces cerevisiae S288C
359 reactions and 118 genes.

- H+ [extracellular] + 2-aminobutanoate [extracellular] → H+ [cytoplasm] + 2-aminobutanoate [cytoplasm]. 2-aminobutyrate transport, no gene assigned.
- 2-methylbutyl acetate [cytoplasm] → 2-methylbutyl acetate [extracellular] + flux forward coupling for R_2MBACt [cytoplasm]. 2-methylbutyl transport, no gene assigned. PMID 10653746.
- 2-methylbutanol [cytoplasm] ⇌ 2-methylbutanol [extracellular]. 2-methyl-1-butanol transport, no gene assigned.
- isobutyraldehyde [cytoplasm] ⇌ isobutyraldehyde [extracellular]. 2-methylpropanal transport, no gene assigned.
- H+ [extracellular] + 2-phosphoglycolate [extracellular] → H+ [cytoplasm] + 2-phosphoglycolate [cytoplasm] + flux forward coupling for R_2PGLYCt6 [cytoplasm]. 2-Phosphoglycolate transport in/out via proton symport, no gene assigned.
- H+ [extracellular] + 2-phospho-D-glyceric acid [extracellular] → 2-phospho-D-glyceric acid [cytoplasm] + H+ [cytoplasm] + flux forward coupling for R_2PGt6 [cytoplasm]. D-Glycerate 2-phosphate transport in/out via proton symport, no gene assigned.
- H+ [extracellular] + 3'-GMP [extracellular] → H+ [cytoplasm] + 3'-GMP [cytoplasm] + flux forward coupling for R_3GMPt6 [cytoplasm]. Guanosine transport via proton symport(for 3'-GMP), no gene assigned.
- H+ [extracellular] + 3-phosphonato-D-glycerate(3-) [extracellular] → 3-phosphonato-D-glycerate(3-) [cytoplasm] + H+ [cytoplasm]. 3-Phospho-D-glycerate transport in/out via proton symport, no gene assigned.
- H+ [extracellular] + 3'-UMP [extracellular] → H+ [cytoplasm] + 3'-UMP [cytoplasm] + flux forward coupling for R_3UMPt6 [cytoplasm]. 3'-UMP transport in via proton symport, no gene assigned.
- 5-aminolevulinate [extracellular] + H+ [extracellular] → 5-aminolevulinate [cytoplasm] + H+ [cytoplasm] + flux forward coupling for R_5AOPt2 [cytoplasm]. 5-aminolevulinate transport, encoded by UGA4.
- H+ [extracellular] + 6-phospho-D-gluconate [extracellular] → 6-phospho-D-gluconate [cytoplasm] + H+ [cytoplasm] + flux forward coupling for R_6PGCt6 [cytoplasm]. 6-Phospho-D-gluconate transport in/out via proton symport, no gene assigned.
- 8-amino-7-oxononanoate [extracellular] + H+ [extracellular] → 8-amino-7-oxononanoate [cytoplasm] + H+ [cytoplasm] + flux forward coupling for R_8AONNt2 [cytoplasm]. 8-Amino-7-oxononanoate transport, encoded by BIO5. PMID 10333520.
- gamma-aminobutyrate [extracellular] + H+ [extracellular] → gamma-aminobutyrate [cytoplasm] + H+ [cytoplasm]. 4-aminobutyrate transport, encoded by UGA4 or PUT4.
- H+ [extracellular] + N-acetyl-L-cysteine [extracellular] → H+ [cytoplasm] + N-acetyl-L-cysteine [cytoplasm]. Acetylcysteine transport via proton symport, no gene assigned.
- H+ [extracellular] + N(alpha)-acetyl-L-methionine [extracellular] → H+ [cytoplasm] + N(alpha)-acetyl-L-methionine [cytoplasm]. N-Acetylmethionine transport via proton symport, no gene assigned.
- adenine [extracellular] + H+ [extracellular] → adenine [cytoplasm] + H+ [cytoplasm] + flux forward coupling for R_ADEt2 [cytoplasm]. adenine transport, encoded by FCY2 or FCY21 or FCY22.
- adenosine [extracellular] + H+ [extracellular] → adenosine [cytoplasm] + H+ [cytoplasm] + flux forward coupling for R_ADNt2 [cytoplasm]. adenosine transport, encoded by FUN26. PMID 10827169.
- H+ [extracellular] + L-alanine [extracellular] → H+ [cytoplasm] + L-alanine [cytoplasm] + flux forward coupling for R_ALAt2r [cytoplasm]. L-alanine transport, encoded by AGP1 or GAP1 or PUT4 or DIP5. PMID 7495881, 9489675.
- allantoin [extracellular] → allantoin [cytoplasm] + flux forward coupling for R_ALLTNti [cytoplasm]. allantoin uniport, encoded by DAL4.
- allantoate [extracellular] → allantoate [cytoplasm] + flux forward coupling for R_ALLTTti [cytoplasm]. allantoate uniport, encoded by DAL5.
- H+ [extracellular] + S-adenosyl-L-methionine [extracellular] → H+ [cytoplasm] + S-adenosyl-L-methionine [cytoplasm] + flux forward coupling for R_AMETt2 [cytoplasm]. S-adenosyl-L-methionine transport, encoded by SAM3.
- H+ [extracellular] + AMP [extracellular] → AMP [cytoplasm] + H+ [cytoplasm] + flux forward coupling for R_AMPt6 [cytoplasm]. AMP transport in/out via proton symport, no gene assigned.
- H+ [extracellular] + N(omega)-phospho-L-arginine [extracellular] → H+ [cytoplasm] + N(omega)-phospho-L-arginine [cytoplasm] + flux forward coupling for R_ARGPt6 [cytoplasm]. L-arginine phosphate transport in/out via proton symport, no gene assigned.
- H+ [extracellular] + L-arginine [extracellular] → H+ [cytoplasm] + L-arginine [cytoplasm] + flux forward coupling for R_ARGt2r [cytoplasm]. L-arganine transport, encoded by CAN1 or GAP1 or ALP1.
- H+ [extracellular] + L-asparagine [extracellular] → H+ [cytoplasm] + L-asparagine [cytoplasm] + flux forward coupling for R_ASNt2r [cytoplasm]. L-asparagine transport, encoded by AGP1 or GNP1 or GAP1 or DIP5. PMID 8660458.
- H+ [extracellular] + L-aspartate [extracellular] → H+ [cytoplasm] + L-aspartate [cytoplasm] + flux forward coupling for R_ASPt2r [cytoplasm]. L-aspartate transport, encoded by AGP3 or GAP1 or DIP5.
- ATP [cytoplasm] + H2O [cytoplasm] → ADP [cytoplasm] + H+ [extracellular] + phosphate [cytoplasm] + flux forward coupling for R_ATPS [cytoplasm]. ATPase, plasma membrane (EC 3.6.1.5, 3.6.3.6), encoded by PMA1 or PMA2. PMID 10409709.
- biotin [extracellular] + H+ [extracellular] → biotin [cytoplasm] + H+ [cytoplasm] + flux forward coupling for R_BTNt2i [cytoplasm]. biotin uptake, encoded by VHT1.
- H+ [extracellular] + Ca(2+) [extracellular] → H+ [cytoplasm] + Ca(2+) [cytoplasm]. Ca(2+) transport, encoded by SMF1 or SMF2.
- ATP [cytoplasm] + H2O [cytoplasm] + cadmium(2+) [cytoplasm] → ADP [cytoplasm] + H+ [cytoplasm] + phosphate [cytoplasm] + cadmium(2+) [extracellular]. P-type cation-transporting ATPase (EC 3.6.3.3) (Cadmium resistance protein 2) (Cadmium-translocating P-type ATPase) (Cd(2+)-exporting ATPase), encoded by PCA1.
- H+ [extracellular] + L-citrulline [extracellular] → H+ [cytoplasm] + L-citrulline [cytoplasm] + flux forward coupling for R_CITRt2r [cytoplasm]. L-Citrulline transport in via proton symport, encoded by GAP1.
- H+ [extracellular] + CMP [extracellular] → CMP [cytoplasm] + H+ [cytoplasm] + flux forward coupling for R_CMPt6 [cytoplasm]. CMP transport in/out via proton symport, no gene assigned.
- CO2 [cytoplasm] → CO2 [extracellular] + flux forward coupling for R_CO2t [cytoplasm]. CO2 transport, no gene assigned.
- cytosine [extracellular] + H+ [extracellular] → cytosine [cytoplasm] + H+ [cytoplasm] + flux forward coupling for R_CSNt2 [cytoplasm]. cytosine transport, encoded by FCY2 or FCY21 or FCY22 or TPN1.
- H+ [extracellular] + Cu2(+) [extracellular] → H+ [cytoplasm] + Cu2(+) [cytoplasm]. Cu2(+) transport, encoded by SMF1 or SMF2.
- H+ [extracellular] + L-cysteine [extracellular] → H+ [cytoplasm] + L-cysteine [cytoplasm] + flux forward coupling for R_CYSt2r [cytoplasm]. L-cystine transport, encoded by BAP2 or TAT1 or AGP1 or BAP3 or GNP1 or GAP1 or TAT2. PMID 9573211.
- cytidine [extracellular] + H+ [extracellular] → cytidine [cytoplasm] + H+ [cytoplasm] + flux forward coupling for R_CYTDt2 [cytoplasm]. cytidine transport, encoded by FUN26. PMID 10827170.
- chloride [extracellular] ⇌ chloride [cytoplasm]. chloride transport, encoded by BOR1 or GEF1.
- 2'-deoxyadenosine [extracellular] → 2'-deoxyadenosine [cytoplasm] + flux forward coupling for R_DADNt4 [cytoplasm]. deoxyadenosine transport, no gene assigned.
- deoxycytidine [extracellular] → deoxycytidine [cytoplasm] + flux forward coupling for R_DCYTt [cytoplasm]. deoxycytidine transport, no gene assigned.
- laurate [extracellular] ⇌ laurate [cytoplasm]. laurate (n-C12:0) transport, encoded by FAT1.
- 2'-deoxyguanosine [extracellular] → 2'-deoxyguanosine [cytoplasm] + flux forward coupling for R_DGSNt [cytoplasm]. deoxyguanosine transport, no gene assigned.
- 2'-deoxyinosine [extracellular] → 2'-deoxyinosine [cytoplasm]. deoxyinosine transport, no gene assigned.
- 2'-deoxyuridine [extracellular] → 2'-deoxyuridine [cytoplasm] + flux forward coupling for R_DURIt [cytoplasm]. deoxyuridine transport, encoded by FUI1.
- (R)-lactate [extracellular] + H+ [extracellular] → (R)-lactate [cytoplasm] + H+ [cytoplasm] + flux forward coupling for R_D_LACt2 [cytoplasm]. D-lactate transport, encoded by JEN1.
- iron(2+) [extracellular] → iron(2+) [cytoplasm] + flux forward coupling for R_FE2t [cytoplasm]. iron (II) transport, encoded by FET3 or FET4. PMID 9115232.
- D-fructose [extracellular] → D-fructose [cytoplasm] + flux forward coupling for R_FRUt2 [cytoplasm]. D-fructose transport, encoded by HXT15 or HXT7 or HXT6 or HXT3 or HXT13 or HXT10 or HXT4 or HXT1 or HXT5 or HXT8 or HXT9 or HXT16 or HXT2 or HXT17 or HXT11.
- D-galactose [extracellular] + H+ [extracellular] → D-galactose [cytoplasm] + H+ [cytoplasm] + flux forward coupling for R_GALt2 [cytoplasm]. D-galactose transport, encoded by HXT10 or HXT9 or GAL2 or HXT14 or HXT11.
- alpha-D-glucosamine 6-phosphate [extracellular] ⇌ alpha-D-glucosamine 6-phosphate [cytoplasm]. D-glucosamine 6-phosphate uniport, no gene assigned.
- D-glucose [extracellular] → D-glucose [cytoplasm] + flux forward coupling for R_GLCt1 [cytoplasm]. glucose transport, encoded by HXT15 or MPH2 or HXT7 or HXT6 or HXT3 or CIN10 or STL1 or HXT13 or HXT10 or HXT4 or HXT1 or HXT5 or HXT8 or HXT9 or HXT16 or MPH3 or GAL2 or HXT2 or HXT17 or HXT11. PMID 10618490.
- H+ [extracellular] + L-glutamine [extracellular] → H+ [cytoplasm] + L-glutamine [cytoplasm] + flux forward coupling for R_GLNt2r [cytoplasm]. L-glutamine transport, encoded by AGP1 or GNP1 or GAP1 or DIP5.
- H+ [extracellular] + L-glutamate [extracellular] → H+ [cytoplasm] + L-glutamate [cytoplasm] + flux forward coupling for R_GLUt2r [cytoplasm]. L-glutamate transport, encoded by AGP1 or AGP3 or GAP1 or DIP5.
- H+ [extracellular] + L-glycine [extracellular] ⇌ H+ [cytoplasm] + L-glycine [cytoplasm]. glycine transport, encoded by AGP1 or GAP1 or TAT2 or PUT4 or DIP5. PMID 9573211.
- H+ [extracellular] + GMP [extracellular] → GMP [cytoplasm] + H+ [cytoplasm] + flux forward coupling for R_GMPt6 [cytoplasm]. GMP transport via proton symport, no gene assigned.
- guanosine [extracellular] → guanosine [cytoplasm] + flux forward coupling for R_GSNt [cytoplasm]. guanosine transport, no gene assigned.
- glutathione disulfide [extracellular] → glutathione disulfide [cytoplasm] + flux forward coupling for R_GTHOXti [cytoplasm]. oxidized glutathione uniport, encoded by OPT1.
- glutathione [extracellular] → glutathione [cytoplasm] + flux forward coupling for R_GTHRDt2 [cytoplasm]. glutathione transport, encoded by OPT1. PMID 10788431.
- guanine [extracellular] + H+ [extracellular] → guanine [cytoplasm] + H+ [cytoplasm] + flux forward coupling for R_GUAt2r [cytoplasm]. guanine transport, encoded by FCY2 or FCY21 or FCY22.
- H2O [extracellular] ⇌ H2O [cytoplasm]. water diffusion, encoded by AQY2 or AQY1. PMID 9765289.
- palmitoleate [extracellular] ⇌ palmitoleate [cytoplasm]. hexadecenoate (n-C16:1) transport, encoded by FAT1.
- H+ [extracellular] + L-histidine [extracellular] → H+ [cytoplasm] + L-histidine [cytoplasm] + flux forward coupling for R_HISt2r [cytoplasm]. L-histidine transport, encoded by TAT1 or HIP1 or GAP1.
- H+ [extracellular] → H+ [cytoplasm] + flux forward coupling for R_Ht [cytoplasm]. H+ diffusion, no gene assigned.
- isoamyl acetate [cytoplasm] → isoamyl acetate [extracellular] + flux forward coupling for R_IAMACt [cytoplasm]. isoamyl acetate transport, no gene assigned. PMID 10653746.
- isoamylol [cytoplasm] ⇌ isoamylol [extracellular]. isoamyl alcohol transport, no gene assigned.
- isobutyl acetate [cytoplasm] → isobutyl acetate [extracellular] + flux forward coupling for R_IBUTACt [cytoplasm]. isobutyl acetate transport, no gene assigned. PMID 10653746.
- indol-3-ylacetaldehyde [cytoplasm] ⇌ indol-3-ylacetaldehyde [extracellular]. indole-3-acetaldehyde transport, no gene assigned.
- H+ [extracellular] + L-isoleucine [extracellular] → H+ [cytoplasm] + L-isoleucine [cytoplasm] + flux forward coupling for R_ILEt2r [cytoplasm]. L-isoleucine transport, encoded by BAP2 or TAT1 or AGP1 or BAP3 or GAP1.
- H+ [extracellular] + myo-inositol [extracellular] → H+ [cytoplasm] + myo-inositol [cytoplasm] + flux forward coupling for R_INSTt2 [cytoplasm]. inositol transport, encoded by ITR1 or ITR2.
- inosine [extracellular] → inosine [cytoplasm] + flux forward coupling for R_INSt [cytoplasm]. inosine transport, no gene assigned.
- H+ [extracellular] + potassium [extracellular] → H+ [cytoplasm] + potassium [cytoplasm]. potassium transport, encoded by NHX1. PMID 3043197.
- potassium [extracellular] ⇌ potassium [cytoplasm]. potassium transport, encoded by TRK1 or TRK2.
- H+ [extracellular] + L-leucine [extracellular] → H+ [cytoplasm] + L-leucine [cytoplasm] + flux forward coupling for R_LEUt2r [cytoplasm]. L-leucine transport, encoded by BAP2 or TAT1 or AGP1 or BAP3 or GNP1 or GAP1.
- H+ [extracellular] + lipoamide [extracellular] → H+ [cytoplasm] + lipoamide [cytoplasm] + flux forward coupling for R_LPAMt [cytoplasm]. Lipoamide transport via proton symport, no gene assigned.
- H+ [extracellular] + L-lysine [extracellular] → H+ [cytoplasm] + L-lysine [cytoplasm] + flux forward coupling for R_LYSt2r [cytoplasm]. L-lysine transport, encoded by GAP1 or LYP1 or HIP1.
- (S)-lactate [extracellular] + H+ [extracellular] → (S)-lactate [cytoplasm] + H+ [cytoplasm] + flux forward coupling for R_L_LACt2r [cytoplasm]. L-lactate transport, encoded by JEN1. PMID 10198029.
- H+ [extracellular] + maltose [extracellular] → H+ [cytoplasm] + maltose [cytoplasm] + flux forward coupling for R_MALTt2 [cytoplasm]. maltose transport, encoded by MAL31 or MPH2 or MAL11 or MPH3. PMID 7483839.
- H+ [extracellular] + D-mannose 1-phosphate [extracellular] → D-mannose 1-phosphate [cytoplasm] + H+ [cytoplasm] + flux forward coupling for R_MAN1Pt6 [cytoplasm]. MAN1P transport in/out via proton symport, no gene assigned.
- D-mannose [extracellular] + H+ [extracellular] → D-mannose [cytoplasm] + H+ [cytoplasm] + flux forward coupling for R_MANt2 [cytoplasm]. D-mannose transport, encoded by HXT15 or HXT7 or HXT6 or HXT3 or HXT13 or HXT10 or HXT1 or HXT5 or HXT8 or HXT9 or HXT16 or HXT17 or HXT11.
- methanol [cytoplasm] → methanol [extracellular] + flux forward coupling for R_MEOHt2 [cytoplasm]. Methanol diffusion, no gene assigned.
- H+ [extracellular] + L-methionine [extracellular] → H+ [cytoplasm] + L-methionine [cytoplasm] + flux forward coupling for R_METt2r [cytoplasm]. L-methionine transport, encoded by BAP2 or AGP1 or BAP3 or GNP1 or MUP1 or MUP3 or GAP1.
- H+ [extracellular] + Mg(2+) [extracellular] → H+ [cytoplasm] + Mg(2+) [cytoplasm]. Mg(2+) transport, encoded by ALR1.
- H+ [extracellular] + S-methyl-L-methionine [extracellular] → H+ [cytoplasm] + S-methyl-L-methionine [cytoplasm] + flux forward coupling for R_MMETt2 [cytoplasm]. S-methylmethionine permease, encoded by MMP1.
- H+ [extracellular] + Mn(2+) [extracellular] → H+ [cytoplasm] + Mn(2+) [cytoplasm]. Mn(2+) transport, encoded by HIP1.
- ATP [cytoplasm] + H2O [cytoplasm] + sodium [cytoplasm] → ADP [cytoplasm] + H+ [cytoplasm] + phosphate [cytoplasm] + sodium [extracellular]. Sodium transport ATPase 5 (EC 3.6.3.7), encoded by ENA5 or ENA2 or ENA1.
- H+ [extracellular] + sodium [cytoplasm] ⇌ H+ [cytoplasm] + sodium [extracellular]. sodium proton antiporter, encoded by NHX1 or NHA1.
- ammonium [extracellular] → ammonium [cytoplasm] + flux forward coupling for R_NH4t [cytoplasm]. ammonia transport, encoded by ATO3 or MEP1 or MEP2 or MEP3. PMID 12966084.
- NMN [extracellular] → NMN [cytoplasm] + flux forward coupling for R_NMNP [cytoplasm]. NMN transport, no gene assigned.
- oxygen [extracellular] ⇌ oxygen [cytoplasm] + 0.05 superoxide [cytoplasm]. O2 transport, no gene assigned.
- H+ [extracellular] + 6-O-alpha-D-glucopyranosyl-D-fructofuranose [extracellular] → H+ [cytoplasm] + 6-O-alpha-D-glucopyranosyl-D-fructofuranose [cytoplasm] + flux forward coupling for R_PALAt2 [cytoplasm]. Palatinose transport in via proton symport, no gene assigned.
- adenosine 3',5'-bismonophosphate [extracellular] ⇌ adenosine 3',5'-bismonophosphate [cytoplasm]. PAP uniport, no gene assigned.
- H+ [extracellular] + phosphoenolpyruvate [extracellular] → H+ [cytoplasm] + phosphoenolpyruvate [cytoplasm] + flux forward coupling for R_PEPt6 [cytoplasm]. Phosphoenolpyruvate transport in via proton symport, no gene assigned.
- phenethyl acetate [cytoplasm] → phenethyl acetate [extracellular] + flux forward coupling for R_PHEACt [cytoplasm]. phenethyl acetate transport, no gene assigned. PMID 10653746.
- H+ [extracellular] + L-phenylalanine [extracellular] → H+ [cytoplasm] + L-phenylalanine [cytoplasm] + flux forward coupling for R_PHEt2r [cytoplasm]. L-phenylalanine transport, encoded by BAP2 or AGP1 or BAP3 or GAP1 or TAT2.
- H+ [extracellular] + phosphate [extracellular] → H+ [cytoplasm] + phosphate [cytoplasm] + flux forward coupling for R_PIt2r [cytoplasm]. phosphate transport, encoded by PHO84 or GIT1.
- (R)-pantothenate [extracellular] + H+ [extracellular] → (R)-pantothenate [cytoplasm] + H+ [cytoplasm] + flux forward coupling for R_PNTOt2 [cytoplasm]. pantothenate transport, encoded by FEN2.
- 2 H+ [extracellular] + diphosphate [extracellular] → diphosphate [cytoplasm] + 2 H+ [cytoplasm] + flux forward coupling for R_PPI2t2 [cytoplasm]. Pyrophosphate transport in via proton symport, no gene assigned.
- H+ [extracellular] + L-proline [extracellular] → H+ [cytoplasm] + L-proline [cytoplasm] + flux forward coupling for R_PROt2r [cytoplasm]. L-proline transport, encoded by GAP1 or PUT4 or CAN1.
- H+ [extracellular] + O-phosphonatooxy-D-serine(2-) [extracellular] → H+ [cytoplasm] + O-phosphonatooxy-D-serine(2-) [cytoplasm]. D-O-Phosphoserine transport in/out via proton symport, no gene assigned.
- H+ [extracellular] + 3-phospho-serine [extracellular] → 3-phospho-serine [cytoplasm] + H+ [cytoplasm] + flux forward coupling for R_PSER_Lt6 [cytoplasm]. O-Phospho-L-serine transport in via proton symport, no gene assigned.
- H+ [extracellular] + putrescine [cytoplasm] + flux forward coupling for R_PTRCt3i [cytoplasm] → H+ [cytoplasm] + putrescine [extracellular]. putrescine transport, encoded by TPO1 or TPO4. PMID 9920864.
- putrescine [cytoplasm] → putrescine [extracellular] + flux forward coupling for R_PTRCtex2 [cytoplasm]. putrescine excretion, encoded by TPO5. PMID 15668236. Closed in the default model.
- D-ribose [extracellular] → D-ribose [cytoplasm] + flux forward coupling for R_RIBt [cytoplasm]. ribose transporter, encoded by HXT7 or HXT4.
- H+ [extracellular] + L-serine [extracellular] → H+ [cytoplasm] + L-serine [cytoplasm] + flux forward coupling for R_SERt2r [cytoplasm]. L-serine transport, encoded by AGP1 or TMS1 or GNP1 or AGP3 or GAP1 or DIP5.
- sulphite [cytoplasm] → sulphite [extracellular]. sulfite transport, encoded by SSU1. PMID 10870099.
- sulphate [extracellular] → sulphate [cytoplasm]. sulfate uniport, encoded by SUL1 or SUL2.
- H+ [extracellular] + spermidine [cytoplasm] + flux forward coupling for R_SPMDt3i [cytoplasm] → H+ [cytoplasm] + spermidine [extracellular]. spermidine transport, encoded by AGP2 or DUR3 or GAP1 or TPO1 or TPO4 or SAM3. PMID 17218313, 9920864.
- spermidine [cytoplasm] → spermidine [extracellular] + flux forward coupling for R_SPMDtex2 [cytoplasm]. spermidine excretion, encoded by TPO5. PMID 15668236. Closed in the default model.
- H+ [extracellular] + thiamine [extracellular] → H+ [cytoplasm] + thiamine [cytoplasm] + flux forward coupling for R_THMt2 [cytoplasm]. thiamine transport, encoded by THI7 or NRT1 or THI72.
- H+ [extracellular] + L-threonine [extracellular] → H+ [cytoplasm] + L-threonine [cytoplasm] + flux forward coupling for R_THRt2r [cytoplasm]. L-threonine transport, encoded by AGP1 or GNP1 or GAP1. PMID 9489675.
- H+ [extracellular] + L-tryptophan [extracellular] → H+ [cytoplasm] + L-tryptophan [cytoplasm] + flux forward coupling for R_TRPt2r [cytoplasm]. L-tryptophan transport, encoded by BAP2 or TAT1 or BAP3 or GAP1 or TAT2. PMID 9573211.
- myristate [extracellular] ⇌ myristate [cytoplasm]. myristate (n-C14:0) transport, no gene assigned.
- H+ [extracellular] + L-tyrosine [extracellular] → H+ [cytoplasm] + L-tyrosine [cytoplasm] + flux forward coupling for R_TYRt2r [cytoplasm]. L-tyrosine transport, encoded by BAP2 or TAT1 or AGP1 or BAP3 or GAP1 or TAT2.
- H+ [extracellular] + uracil [extracellular] → H+ [cytoplasm] + uracil [cytoplasm] + flux forward coupling for R_URAt2 [cytoplasm]. uracil transport, encoded by FUR4.
- 2 H+ [extracellular] + Urea [extracellular] → 2 H+ [cytoplasm] + Urea [cytoplasm] + flux forward coupling for R_UREA2t2 [cytoplasm]. urea transport, encoded by DUR3.
- H+ [extracellular] + uridine [extracellular] → H+ [cytoplasm] + uridine [cytoplasm] + flux forward coupling for R_URIt2 [cytoplasm]. uridine transport, encoded by FUI1. PMID 10827169.
- H+ [extracellular] + L-valine [extracellular] → H+ [cytoplasm] + L-valine [cytoplasm] + flux forward coupling for R_VALt2r [cytoplasm]. L-valine transport, encoded by BAP2 or TAT1 or AGP1 or BAP3 or GAP1.
- 9H-xanthine [extracellular] ⇌ 9H-xanthine [cytoplasm]. xanthine transport, no gene assigned.
- xanthosine [extracellular] → xanthosine [cytoplasm] + flux forward coupling for R_XTSNtr [cytoplasm]. xanthosine transport, no gene assigned.
- H+ [extracellular] + Zn(2+) [extracellular] → H+ [cytoplasm] + Zn(2+) [cytoplasm]. Zn(2+) transport, encoded by ZRT1 or ZRT2.
- riboflavin [extracellular] → riboflavin [cytoplasm] + flux forward coupling for R_r1106 [cytoplasm]. riboflavin transport, encoded by MCH5.
- H+ [extracellular] + pyridoxine [extracellular] → H+ [cytoplasm] + pyridoxine [cytoplasm] + flux forward coupling for R_r_1253 [cytoplasm]. pyridoxine symport, encoded by TPN1. PMID 12649274.
- H+ [extracellular] + O-phospho-L-threonine [extracellular] → H+ [cytoplasm] + O-phospho-L-threonine [cytoplasm]. L-Threonine phosphate transport in via proton symport, no gene assigned.
- H+ [extracellular] + guanosine 2'-monophosphate [extracellular] → H+ [cytoplasm] + guanosine 2'-monophosphate [cytoplasm]. Guanosine transport via proton symport, no gene assigned.
- H+ [extracellular] + uridine 2'-phosphate [extracellular] → H+ [cytoplasm] + uridine 2'-phosphate [cytoplasm] + flux forward coupling for R_r_4358 [cytoplasm]. Uridine 2'-phosphate transport in via proton symport, no gene assigned.
- H+ [extracellular] + Gly-Met [extracellular] → H+ [cytoplasm] + Gly-Met [cytoplasm] + flux forward coupling for R_r_4361 [cytoplasm]. Gly-Met transport via proton symport, encoded by DAL5 or PTR2.
- H+ [extracellular] + N-phosphocreatine [extracellular] → H+ [cytoplasm] + N-phosphocreatine [cytoplasm] + flux forward coupling for R_r_4364 [cytoplasm]. N-phosphocreatine transport, no gene assigned.
- H+ [extracellular] + creatinine [extracellular] → H+ [cytoplasm] + creatinine [cytoplasm] + flux forward coupling for R_r_4365 [cytoplasm]. creatinine transport, no gene assigned.
- H+ [extracellular] + triphosphate [extracellular] → H+ [cytoplasm] + triphosphate [cytoplasm]. Tripolyphosphate transport in via proton symport, no gene assigned.
- H+ [extracellular] + cytidine 2'-phosphate [extracellular] → H+ [cytoplasm] + cytidine 2'-phosphate [cytoplasm] + flux forward coupling for R_r_4371 [cytoplasm]. Cytidine- 2'- Monophosphate transport in via proton symport, no gene assigned.
- H+ [extracellular] + 2',3'-cyclic UMP [extracellular] → H+ [cytoplasm] + 2',3'-cyclic UMP [cytoplasm] + flux forward coupling for R_r_4373 [cytoplasm]. 2',3'-Cyclic UMP transport in via proton symport, no gene assigned.
- H+ [extracellular] + 3-sulfino-L-alanine [extracellular] → H+ [cytoplasm] + 3-sulfino-L-alanine [cytoplasm]. 3-Sulfino-L-alanine transport via proton antiport, no gene assigned.
- H+ [extracellular] + 5-dehydro-D-gluconate [extracellular] → H+ [cytoplasm] + 5-dehydro-D-gluconate [cytoplasm] + flux forward coupling for R_r_4385 [cytoplasm]. 5-Dehydro-D-gluconate transport via proton symport, no gene assigned.
- H+ [extracellular] + Ala-Asp [extracellular] → H+ [cytoplasm] + Ala-Asp [cytoplasm]. ala-L-asp-L transport via proton symport, encoded by DAL5 or PTR2.
- H+ [extracellular] + 2',3'-cyclic CMP [extracellular] → H+ [cytoplasm] + 2',3'-cyclic CMP [cytoplasm] + flux forward coupling for R_r_4389 [cytoplasm]. 2',3'-Cyclic CMP transport in via proton symport, no gene assigned.
- H+ [extracellular] + methyl alpha-D-glucopyranoside [extracellular] → H+ [cytoplasm] + methyl alpha-D-glucopyranoside [cytoplasm]. alpha-Methyl-D-glucoside transport via proton symport, no gene assigned.
- H+ [extracellular] + Ala-Gln [extracellular] → H+ [cytoplasm] + Ala-Gln [cytoplasm] + flux forward coupling for R_r_4398 [cytoplasm]. Ala-Gln transport via proton symport, encoded by DAL5 or PTR2.
- H+ [extracellular] + Ala-Thr [extracellular] → H+ [cytoplasm] + Ala-Thr [cytoplasm]. Ala-Thr transport via proton symport (extracellular to cytosol), encoded by DAL5 or PTR2.
- H+ [extracellular] + Gly-Asn [extracellular] → H+ [cytoplasm] + Gly-Asn [cytoplasm]. Gly-Asn transport via proton symport (extracellular to cytosol), encoded by DAL5 or PTR2.
- H+ [extracellular] + Ala-Glu [extracellular] → H+ [cytoplasm] + Ala-Glu [cytoplasm]. L-alanyl-L-glutamate transport in via proton symport, encoded by DAL5 or PTR2.
- H+ [extracellular] + L-cysteate [extracellular] → H+ [cytoplasm] + L-cysteate [cytoplasm] + flux forward coupling for R_r_4419 [cytoplasm]. L-Cysteate transport via proton symport, no gene assigned.
- H+ [extracellular] + 2-hydroxyethane-1-sulfonate [extracellular] → H+ [cytoplasm] + 2-hydroxyethane-1-sulfonate [cytoplasm]. 2-Hydroxyethanesulfonate transport via proton symport, no gene assigned.
- H+ [extracellular] + 3-oxalomalate(3-) [extracellular] → H+ [cytoplasm] + 3-oxalomalate(3-) [cytoplasm]. 3-Oxalomalate transport via proton symport, no gene assigned.
- H+ [extracellular] + Gly-Gln [extracellular] → H+ [cytoplasm] + Gly-Gln [cytoplasm] + flux forward coupling for R_r_4424 [cytoplasm]. Gly-Gln transport via proton symport, encoded by DAL5 or PTR2.
- H+ [extracellular] + O(4)-phospho-L-tyrosine [extracellular] → H+ [cytoplasm] + O(4)-phospho-L-tyrosine [cytoplasm]. Phosphotyrosine transport via proton symport, no gene assigned.
- H+ [extracellular] + Ala-His [extracellular] → H+ [cytoplasm] + Ala-His [cytoplasm] + flux forward coupling for R_r_4429 [cytoplasm]. Ala-His transport via proton symport, encoded by DAL5 or PTR2.
- H+ [extracellular] + Gly-Glu [extracellular] → H+ [cytoplasm] + Gly-Glu [cytoplasm]. Gly-Glu transport via proton symport (extracellular to cytosol), encoded by DAL5 or PTR2.
- H+ [extracellular] + Met-Ala [extracellular] → H+ [cytoplasm] + Met-Ala [cytoplasm]. Met-Ala transport via proton symport (extracellular to cytosol), encoded by DAL5 or PTR2.
- H+ [extracellular] + O-phosphoethanolamine [extracellular] → H+ [cytoplasm] + O-phosphoethanolamine [cytoplasm] + flux forward coupling for R_r_4457 [cytoplasm]. O-Phosphoryl-Ethanolamine transport in via proton symport, encoded by DNF2.
- H+ [extracellular] + adenosine 2'-phosphate [extracellular] → adenosine 2'-phosphate [cytoplasm] + H+ [cytoplasm] + flux forward coupling for R_r_4465 [cytoplasm]. Adenosine- 2'-Monophosphate transport in via proton symport, no gene assigned.
- H+ [extracellular] + Ala-Leu [extracellular] → H+ [cytoplasm] + Ala-Leu [cytoplasm] + flux forward coupling for R_r_4471 [cytoplasm]. Ala-Leu transport via proton symport (extracellular to cytosol), encoded by DAL5 or PTR2.
- H+ [extracellular] + Ala-Gly [extracellular] ⇌ H+ [cytoplasm] + Ala-Gly [cytoplasm]. L-alanylglycine transport via proton antiport, encoded by DAL5 or PTR2.
- H+ [extracellular] + cysteamine [extracellular] → H+ [cytoplasm] + cysteamine [cytoplasm] + flux forward coupling for R_r_4480 [cytoplasm]. Cysteamine transport via proton antiport, no gene assigned.
- ethyl acetate [cytoplasm] → ethyl acetate [extracellular] + flux forward coupling for R_tx_ethac_c2e [cytoplasm]. acetic ester transport, no gene assigned. PMID 10653746.
- ethyl benzoate [cytoplasm] ⇌ ethyl benzoate [extracellular]. ethyl-benzoate transport, no gene assigned.
- ethyl butanoate [cytoplasm] ⇌ ethyl butanoate [extracellular]. ethyl butanoate transport, no gene assigned.
- ethyl decanoate [cytoplasm] → ethyl decanoate [extracellular]. ethyl decanoate transport, no gene assigned.
- ethyl hexanoate [cytoplasm] ⇌ ethyl hexanoate [extracellular]. ethyl hexanoate transport, no gene assigned.
- ethyl isobutyrate [cytoplasm] ⇌ ethyl isobutyrate [extracellular]. ethyl-isobutyrate transport, no gene assigned.
- ethyl (2R)-lactate [cytoplasm] ⇌ ethyl (2R)-lactate [extracellular]. ethyl-(2R)-lactate transport, no gene assigned.
- ethyl (2S)-lactate [cytoplasm] ⇌ ethyl (2S)-lactate [extracellular]. ethyl-(2S)-lactate transport, no gene assigned.
- ethyl 2-methylbutyrate [cytoplasm] ⇌ ethyl 2-methylbutyrate [extracellular]. ethyl-2-methylbutyrate transport, no gene assigned.
- ethyl propionate [cytoplasm] → ethyl propionate [extracellular]. ethyl propionate transport, encoded by JEN1 or AQR1.
- ethyl pyruvate [cytoplasm] ⇌ ethyl pyruvate [extracellular]. ethyl-pyruvate transport, no gene assigned.
- glycerol 2-phosphate(2-) [extracellular] ⇌ glycerol 2-phosphate(2-) [cytoplasm]. glycerol 2-phosphate(2-) transport, no gene assigned.
- L-Methionine S-oxide [extracellular] ⇌ L-Methionine S-oxide [cytoplasm]. L-methionine S-oxide transport via diffusion (extracellular), no gene assigned.
- N,N'-diformyldityrosine [cytoplasm] → N,N'-diformyldityrosine [extracellular]. N,N'-diformyldityrosine transport, encoded by DTR1. PMID 12455697.
- thymidine 3'-monophosphate [extracellular] ⇌ thymidine 3'-monophosphate [cytoplasm]. thymidine 3-monophosphate transport, no gene assigned.
- thymidine 5'-monophosphate [extracellular] ⇌ thymidine 5'-monophosphate [cytoplasm]. thymidine 5-monophosphate transport, no gene assigned.
- cysteamine S-phosphate [extracellular] ⇌ cysteamine S-phosphate [cytoplasm]. cysteamine S-phosphate transport via proton symport, no gene assigned.
- hexyl acetate [cytoplasm] → hexyl acetate [extracellular]. hexyl acetate transport, no gene assigned.
- methional [cytoplasm] ⇌ methional [extracellular]. methional transport, cytosol, no gene assigned.
- methionol [cytoplasm] ⇌ methionol [extracellular]. methionol transport, cytosol, no gene assigned.
- tyrosyl acetate [cytoplasm] → tyrosyl acetate [extracellular]. tyrosyl acetate transport, no gene assigned.
- methionyl acetate [cytoplasm] → methionyl acetate [extracellular]. methionyl acetate transport, no gene assigned.
- propyl acetate [cytoplasm] → propyl acetate [extracellular]. propyl acetate transport, no gene assigned.
- diethyl succinate [cytoplasm] ⇌ diethyl succinate [extracellular]. diethyl-succinate transport, no gene assigned.
- monoethyl succinate [cytoplasm] ⇌ monoethyl succinate [extracellular]. monoethyl-succinate transport, no gene assigned.
- phosphate [extracellular] + sodium [extracellular] ⇌ phosphate [cytoplasm] + sodium [cytoplasm]. phosphate transport (sodium symport), encoded by PHO89 or PHO87 or PHO90.
- CO2 [extracellular] → CO2 [cytoplasm] + flux reverse coupling for R_CO2t [cytoplasm]. CO2 transport (rev), no gene assigned.